W293_S158.asm1 (Gibbons-Lab/2023_cdiff_venturelli): Carbohydrates and related molecules
Organism: an organism or community that the file does not name
4 reactions and 2 genes.
The model file names no subsystems; reactions are grouped by the subsystem or pathway that their identifiers have in BiGG, VMH, KEGG or MetaCyc, so a group may be only a fragment of its pathway.

1. Beta glucosidase  cellobiose (BG_CELLB), EC 3.2.1.21, 3.2.1.74
   Cellobiose + H2O → 2 D-Glucose  (extracellular space)
   Genes: W293_S158_k141_82_200

2. Beta glucosidase  methyl alpha D glucoside (BG_MADG), EC 3.2.1.21
   H2O + Alpha Methyl D glucoside → D-Glucose + Methanol  (extracellular space)
   Genes: W293_S158_k141_82_200

3. Beta glucosidase (BG_MBDG), EC 3.2.1.21
   H2O + Beta Methylglucoside → D-Glucose + Methanol  (extracellular space)
   Genes: W293_S158_k141_82_200

4. Salicin 6 phosphate glucohydrolase (S6PG), EC 3.2.1.86
   H2O + Salicin 6-phosphate → 2 Hydroxymethyl phenol + D-Glucose 6-phosphate  (cytosol)
   Genes: W293_S158_k141_82_200 or (W293_S158_k141_82_200 and W293_S158_k141_82_37)

Genes: W293_S158_k141_82_200, W293_S158_k141_82_37